Amino sugar and nucleotide sugar metabolism in an organism or community that the file does not name
Subsystem of TBepi2754 (celawson87/reverseEcology), a genome-scale metabolic model of an organism or community that the file does not name. It holds 7 reactions and 7 genes.
The model file names no subsystems; reactions are grouped by the subsystem or pathway that their identifiers have in BiGG, VMH, KEGG or MetaCyc, so a group may be only a fragment of its pathway.

- Acetyl-CoA + D-Glucosamine1-phosphate → H+ + CoA + N-Acetyl-D-glucosamine1-phosphate in the cytosol. Acetyl-CoA:D-glucosamine-1-phosphate N-acetyltransferase (EC 2.3.1.157), encoded by TBepi2754_CDS_2091 and TBepi2754_CDS_2091.
- UTP + N-Acetyl-D-glucosamine1-phosphate ⇌ PPi + UDP-N-acetylglucosamine in the cytosol. UTP:N-acetyl-alpha-D-glucosamine-1-phosphate uridylyltransferase (EC 2.7.7.23), encoded by TBepi2754_CDS_2091 and TBepi2754_CDS_2091.
- UDP-N-acetylglucosamine + Phosphoenolpyruvate ⇌ UDP-N-acetylglucosamine enolpyruvate + H+ + Phosphate in the cytosol. Phosphoenolpyruvate:UDP-N-acetyl-D-glucosamine (EC 2.5.1.7), encoded by TBepi2754_CDS_2231.
- NADP + UDP-MurNAc ⇌ UDP-N-acetylglucosamine enolpyruvate + H+ + NADPH in the cytosol. UDP-N-acetylmuramate:NADP+ oxidoreductase (EC 1.1.1.158, 1.3.1.98), encoded by TBepi2754_CDS_1532.
- UDP-N-acetylglucosamine ⇌ UDP-N-acetyl-D-galactosamine in the cytosol. UDP-N-acetyl-D-glucosamine 4-epimerase (EC 5.1.3.2, 5.1.3.7), encoded by TBepi2754_CDS_2400.
- N-Acetyl-D-glucosamine 6-phosphate + H2O ⇌ D-Glucosamine phosphate + Acetate in the cytosol. N-Acetyl-D-glucosamine-6-phosphate amidohydrolase (EC 3.5.1.25), encoded by TBepi2754_CDS_1856.
- D-Glucosamine phosphate + H2O → NH3 + D-fructose-6-phosphate in the cytosol. D-Glucosamine-6-phosphate ketol-isomerase(deaminating) (EC 3.5.99.6), encoded by TBepi2754_CDS_2458 or TBepi2754_CDS_1858.